One subsystem of AGORA2 Pediococcus pentosaceus ATCC 25745, a genome-scale metabolic model of Pediococcus pentosaceus ATCC 25745, version 2.01: 10 reactions and 9 genes.
Reactions are grouped by the subsystem they have in other AGORA2 strains.

1. L-alanine dehydrogenase, EC 1.4.1.1
   L-alanine + H2O + NAD+ -> H+ + NADH + Ammonium + Pyruvate  (cytoplasm)
   Genes: 278197.12.159.peg

2. Alanine Racemase, EC 5.1.1.1
   L-alanine <-> D-alanine  (cytoplasm)
   Genes: 278197.12.1466.peg

3. D-alanine--D-alanine ligase (EC 6.3.2.4)
   2 D-alanine + ATP -> ADP + D-Alanyl-D-alanine + H+ + phosphate  (cytoplasm)

4. Argininosuccinate Lyase, EC 4.3.2.1
   N(omega)-(L-Arginino)succinate <-> L-arginine + Fumarate  (cytoplasm)
   Genes: 278197.12.1176_25.peg

5. N-Acetyl-L-Aspartate Amidohydrolase, EC 3.5.1.15
   N-acetyl-L-aspartate(2-) + H2O -> Acetate + L-aspartate  (cytoplasm)
   Genes: g.647.peg.69

6. Asparagine Synthase (Glutamine-Hydrolysing), EC 6.3.5.4
   L-aspartate + ATP + L-glutamine + H2O -> AMP + L-asparagine + L-glutamate + H+ + Diphosphate  (cytoplasm)
   Genes: 278197.12.623_13.peg

7. L-Asparagine Amidohydrolase / Cyanoamino Acid Metabolism / Nitrogen Metabolism Ec:3.5.1.1 Ec:3.5.1.38
   L-asparagine + H2O -> L-aspartate + Ammonium  (cytoplasm)
   Genes: 278197.12.293_15.peg

8. asparagine synthetase, EC 6.3.1.1
   L-aspartate + ATP + Ammonium -> AMP + L-asparagine + H+ + Diphosphate  (cytoplasm)
   Genes: 278197.12.1386.peg

9. L-aspartase, EC 4.3.1.1
   L-aspartate -> Fumarate + Ammonium  (cytoplasm)
   Genes: 278197.10.peg.121

10. Aspartate Transaminase, EC 2.6.1.1
   2-Oxoglutarate + L-aspartate <-> L-glutamate + Oxaloacetate  (cytoplasm)
   Genes: 278197.12.239.peg

Subsystem: Alanine and aspartate metabolism